Triacylglycerol degradation in an organism or community that the file does not name (part 3 of 4)
Subsystem of iLB1027_lipid (pwendering/respiration_modelling), a genome-scale metabolic model of an organism or community that the file does not name. It holds 171 reactions and 12 genes.

88. Triacylglycerol acylhydrolase (20:5(5Z,8Z,11Z,14Z,17Z)/20:5(5Z,8Z,11Z,14Z,17Z)/20:5(5Z,8Z,11Z,14Z,17Z)) (TAGAH_EPA_EPA_EPA_c), EC 3.1.1.3
   H2O + Triacylglycerol (20:5(5Z,8Z,11Z,14Z,17Z)/20:5(5Z,8Z,11Z,14Z,17Z)/20:5(5Z,8Z,11Z,14Z,17Z)) → H+ + (5Z,8Z,11Z,14Z,17Z)-eicosapentaenoic acid + 1,2-Diacyl-sn-glycerol(20:5(5Z,8Z,11Z,14Z,17Z)/20:5(5Z,8Z,11Z,14Z,17Z))  (cytoplasm)
   Genes: (300209) or (300343) or (309283) or (304803) or (303351) or (303272) or (302917)
   Note: Based on homology. 309283 or 304803 are SDP-1 like enzymes that work on TAG and DAG but not MAG according to DOI 10.1105/tpc.105.040543. 308579 and 305547 may be sn-1 specific DAG lipases. 302917 has homology to Thaps3_264297 and is well characterized in DOI 10.1073/pnas.1309299110. It is down regulated during stress induced lipid accumulation. Has lipase, phospholipase and LPAAT activity.

89. Diacylglycerol acylhydrolase (14:0/16:0) (DAGAH_MYRS_PALM_c), EC 3.1.1.3
   H2O + 1,2-Diacyl-sn-glycerol(14:0/16:0) → H+ + Hexadecanoate (C16:0) + 1-acylglycerol (14:0)  (cytoplasm)
   Genes: (300209) or (300343) or (309283) or (304803) or (308578) or (305547) or (302917)
   Note: Based on homology. 309283 or 304803 are SDP-1 like enzymes that work on TAG and DAG but not MAG according to DOI 10.1105/tpc.105.040543. 308579 and 305547 may be sn-1 specific DAG lipases. 302917 has homology to Thaps3_264297 and is well characterized in DOI 10.1073/pnas.1309299110. It is down regulated during stress induced lipid accumulation. Has lipase, phospholipase and LPAAT activity.

90. Diacylglycerol acylhydrolase (14:0/18:0) (DAGAH_MYRS_STC_c), EC 3.1.1.3
   H2O + 1,2-Diacyl-sn-glycerol(14:0/18:0) → H+ + Octadecanoate (C18:0) + 1-acylglycerol (14:0)  (cytoplasm)
   Genes: (300209) or (300343) or (309283) or (304803) or (308578) or (305547) or (302917)
   Note: Based on homology. 309283 or 304803 are SDP-1 like enzymes that work on TAG and DAG but not MAG according to DOI 10.1105/tpc.105.040543. 308579 and 305547 may be sn-1 specific DAG lipases. 302917 has homology to Thaps3_264297 and is well characterized in DOI 10.1073/pnas.1309299110. It is down regulated during stress induced lipid accumulation. Has lipase, phospholipase and LPAAT activity.

91. Diacylglycerol acylhydrolase (14:0/18:1(9Z)) (DAGAH_MYRS_OLE_c), EC 3.1.1.3
   H2O + 1,2-Diacyl-sn-glycerol(14:0/18:1(9Z)) → H+ + (9Z)-octadecenoic acid (C18:1) + 1-acylglycerol (14:0)  (cytoplasm)
   Genes: (300209) or (300343) or (309283) or (304803) or (308578) or (305547) or (302917)
   Note: Based on homology. 309283 or 304803 are SDP-1 like enzymes that work on TAG and DAG but not MAG according to DOI 10.1105/tpc.105.040543. 308579 and 305547 may be sn-1 specific DAG lipases. 302917 has homology to Thaps3_264297 and is well characterized in DOI 10.1073/pnas.1309299110. It is down regulated during stress induced lipid accumulation. Has lipase, phospholipase and LPAAT activity.

92. Diacylglycerol acylhydrolase (14:0/22:6(4Z,7Z,10Z,13Z,16Z,19Z)) (DAGAH_MYRS_DHA_c), EC 3.1.1.3
   H2O + 1,2-Diacyl-sn-glycerol(14:0/22:6(4Z,7Z,10Z,13Z,16Z,19Z)) → H+ + (4Z,7Z,10Z,13Z,16Z,19Z)-docosahexaenoate + 1-acylglycerol (14:0)  (cytoplasm)
   Genes: (300209) or (300343) or (309283) or (304803) or (308578) or (305547) or (302917)
   Note: Based on homology. 309283 or 304803 are SDP-1 like enzymes that work on TAG and DAG but not MAG according to DOI 10.1105/tpc.105.040543. 308579 and 305547 may be sn-1 specific DAG lipases. 302917 has homology to Thaps3_264297 and is well characterized in DOI 10.1073/pnas.1309299110. It is down regulated during stress induced lipid accumulation. Has lipase, phospholipase and LPAAT activity.

93. Diacylglycerol acylhydrolase (16:0/18:0) (DAGAH_PALM_STC_c), EC 3.1.1.3
   H2O + 1,2-Diacyl-sn-glycerol(16:0/18:0) → H+ + Octadecanoate (C18:0) + 1-acylglycerol (16:0)  (cytoplasm)
   Genes: (300209) or (300343) or (309283) or (304803) or (308578) or (305547) or (302917)
   Note: Based on homology. 309283 or 304803 are SDP-1 like enzymes that work on TAG and DAG but not MAG according to DOI 10.1105/tpc.105.040543. 308579 and 305547 may be sn-1 specific DAG lipases. 302917 has homology to Thaps3_264297 and is well characterized in DOI 10.1073/pnas.1309299110. It is down regulated during stress induced lipid accumulation. Has lipase, phospholipase and LPAAT activity.

94. Diacylglycerol acylhydrolase (16:0/18:1(9Z)) (DAGAH_PALM_OLE_c), EC 3.1.1.3
   H2O + 1,2-Diacyl-sn-glycerol(16:0/18:1(9Z)) → H+ + (9Z)-octadecenoic acid (C18:1) + 1-acylglycerol (16:0)  (cytoplasm)
   Genes: (300209) or (300343) or (309283) or (304803) or (308578) or (305547) or (302917)
   Note: Based on homology. 309283 or 304803 are SDP-1 like enzymes that work on TAG and DAG but not MAG according to DOI 10.1105/tpc.105.040543. 308579 and 305547 may be sn-1 specific DAG lipases. 302917 has homology to Thaps3_264297 and is well characterized in DOI 10.1073/pnas.1309299110. It is down regulated during stress induced lipid accumulation. Has lipase, phospholipase and LPAAT activity.

95. Diacylglycerol acylhydrolase (16:0/22:6(4Z,7Z,10Z,13Z,16Z,19Z)) (DAGAH_PALM_DHA_c), EC 3.1.1.3
   H2O + 1,2-Diacyl-sn-glycerol(16:0/22:6(4Z,7Z,10Z,13Z,16Z,19Z)) → H+ + (4Z,7Z,10Z,13Z,16Z,19Z)-docosahexaenoate + 1-acylglycerol (16:0)  (cytoplasm)
   Genes: (300209) or (300343) or (309283) or (304803) or (308578) or (305547) or (302917)
   Note: Based on homology. 309283 or 304803 are SDP-1 like enzymes that work on TAG and DAG but not MAG according to DOI 10.1105/tpc.105.040543. 308579 and 305547 may be sn-1 specific DAG lipases. 302917 has homology to Thaps3_264297 and is well characterized in DOI 10.1073/pnas.1309299110. It is down regulated during stress induced lipid accumulation. Has lipase, phospholipase and LPAAT activity.

96. Diacylglycerol acylhydrolase (16:1(9Z)/18:0) (DAGAH_HDE_STC_c), EC 3.1.1.3
   H2O + 1,2-Diacyl-sn-glycerol(16:1(9Z)/18:0) → H+ + Octadecanoate (C18:0) + 1-acylglycerol (16:1(9Z))  (cytoplasm)
   Genes: (300209) or (300343) or (309283) or (304803) or (308578) or (305547) or (302917)
   Note: Based on homology. 309283 or 304803 are SDP-1 like enzymes that work on TAG and DAG but not MAG according to DOI 10.1105/tpc.105.040543. 308579 and 305547 may be sn-1 specific DAG lipases. 302917 has homology to Thaps3_264297 and is well characterized in DOI 10.1073/pnas.1309299110. It is down regulated during stress induced lipid accumulation. Has lipase, phospholipase and LPAAT activity.

97. Diacylglycerol acylhydrolase (16:1(9Z)/18:1(9Z)) (DAGAH_HDE_OLE_c), EC 3.1.1.3
   H2O + 1,2-Diacyl-sn-glycerol(16:1(9Z)/18:1(9Z)) → H+ + (9Z)-octadecenoic acid (C18:1) + 1-acylglycerol (16:1(9Z))  (cytoplasm)
   Genes: (300209) or (300343) or (309283) or (304803) or (308578) or (305547) or (302917)
   Note: Based on homology. 309283 or 304803 are SDP-1 like enzymes that work on TAG and DAG but not MAG according to DOI 10.1105/tpc.105.040543. 308579 and 305547 may be sn-1 specific DAG lipases. 302917 has homology to Thaps3_264297 and is well characterized in DOI 10.1073/pnas.1309299110. It is down regulated during stress induced lipid accumulation. Has lipase, phospholipase and LPAAT activity.

98. Diacylglycerol acylhydrolase (18:0/14:0) (DAGAH_STC_MYRS_c), EC 3.1.1.3
   H2O + 1,2-Diacyl-sn-glycerol(18:0/14:0) → H+ + Tetradecanoate (C14:0) + 1-acylglycerol (18:0)  (cytoplasm)
   Genes: (300209) or (300343) or (309283) or (304803) or (308578) or (305547) or (302917)
   Note: Based on homology. 309283 or 304803 are SDP-1 like enzymes that work on TAG and DAG but not MAG according to DOI 10.1105/tpc.105.040543. 308579 and 305547 may be sn-1 specific DAG lipases. 302917 has homology to Thaps3_264297 and is well characterized in DOI 10.1073/pnas.1309299110. It is down regulated during stress induced lipid accumulation. Has lipase, phospholipase and LPAAT activity.

99. 1-acylglycerol acylhydrolase (18:0) (MAGAH180_c), EC 3.1.1.23
   H2O + 1-acylglycerol (18:0) → H+ + Octadecanoate (C18:0) + Glycerol  (cytoplasm)
   Genes: (300209) or (300343) or (302037) or (302917) or (309400) or (303719)
   Note: Based on homology. 302037 based on homology is a sn-1 specific lipase. 302917 has homology to Thaps3_264297 and is well characterized in DOI 10.1073/pnas.1309299110. It is down regulated during stress induced lipid accumulation. Has lipase, phospholipase and LPAAT activity.

100. Diacylglycerol acylhydrolase (18:0/16:0) (DAGAH_STC_PALM_c), EC 3.1.1.3
   H2O + 1,2-Diacyl-sn-glycerol(18:0/16:0) → H+ + Hexadecanoate (C16:0) + 1-acylglycerol (18:0)  (cytoplasm)
   Genes: (300209) or (300343) or (309283) or (304803) or (308578) or (305547) or (302917)
   Note: Based on homology. 309283 or 304803 are SDP-1 like enzymes that work on TAG and DAG but not MAG according to DOI 10.1105/tpc.105.040543. 308579 and 305547 may be sn-1 specific DAG lipases. 302917 has homology to Thaps3_264297 and is well characterized in DOI 10.1073/pnas.1309299110. It is down regulated during stress induced lipid accumulation. Has lipase, phospholipase and LPAAT activity.

101. Diacylglycerol acylhydrolase (18:0/16:1(9Z)) (DAGAH_STC_HDE_c), EC 3.1.1.3
   H2O + 1,2-Diacyl-sn-glycerol(18:0/16:1(9Z)) → H+ + (9Z)-hexadecenoate + 1-acylglycerol (18:0)  (cytoplasm)
   Genes: (300209) or (300343) or (309283) or (304803) or (308578) or (305547) or (302917)
   Note: Based on homology. 309283 or 304803 are SDP-1 like enzymes that work on TAG and DAG but not MAG according to DOI 10.1105/tpc.105.040543. 308579 and 305547 may be sn-1 specific DAG lipases. 302917 has homology to Thaps3_264297 and is well characterized in DOI 10.1073/pnas.1309299110. It is down regulated during stress induced lipid accumulation. Has lipase, phospholipase and LPAAT activity.

102. Diacylglycerol acylhydrolase (18:0/18:0) (DAGAH_STC_STC_c), EC 3.1.1.3
   H2O + 1,2-Diacyl-sn-glycerol(18:0/18:0) → H+ + Octadecanoate (C18:0) + 1-acylglycerol (18:0)  (cytoplasm)
   Genes: (300209) or (300343) or (309283) or (304803) or (308578) or (305547) or (302917)
   Note: Based on homology. 309283 or 304803 are SDP-1 like enzymes that work on TAG and DAG but not MAG according to DOI 10.1105/tpc.105.040543. 308579 and 305547 may be sn-1 specific DAG lipases. 302917 has homology to Thaps3_264297 and is well characterized in DOI 10.1073/pnas.1309299110. It is down regulated during stress induced lipid accumulation. Has lipase, phospholipase and LPAAT activity.

103. Diacylglycerol acylhydrolase (18:0/18:1(9Z)) (DAGAH_STC_OLE_c), EC 3.1.1.3
   H2O + 1,2-Diacyl-sn-glycerol(18:0/18:1(9Z)) → H+ + (9Z)-octadecenoic acid (C18:1) + 1-acylglycerol (18:0)  (cytoplasm)
   Genes: (300209) or (300343) or (309283) or (304803) or (308578) or (305547) or (302917)
   Note: Based on homology. 309283 or 304803 are SDP-1 like enzymes that work on TAG and DAG but not MAG according to DOI 10.1105/tpc.105.040543. 308579 and 305547 may be sn-1 specific DAG lipases. 302917 has homology to Thaps3_264297 and is well characterized in DOI 10.1073/pnas.1309299110. It is down regulated during stress induced lipid accumulation. Has lipase, phospholipase and LPAAT activity.

104. Diacylglycerol acylhydrolase (18:0/20:5(5Z,8Z,11Z,14Z,17Z)) (DAGAH_STC_EPA_c), EC 3.1.1.3
   H2O + 1,2-Diacyl-sn-glycerol(18:0/20:5(5Z,8Z,11Z,14Z,17Z)) → H+ + (5Z,8Z,11Z,14Z,17Z)-eicosapentaenoic acid + 1-acylglycerol (18:0)  (cytoplasm)
   Genes: (300209) or (300343) or (309283) or (304803) or (308578) or (305547) or (302917)
   Note: Based on homology. 309283 or 304803 are SDP-1 like enzymes that work on TAG and DAG but not MAG according to DOI 10.1105/tpc.105.040543. 308579 and 305547 may be sn-1 specific DAG lipases. 302917 has homology to Thaps3_264297 and is well characterized in DOI 10.1073/pnas.1309299110. It is down regulated during stress induced lipid accumulation. Has lipase, phospholipase and LPAAT activity.

105. Diacylglycerol acylhydrolase (18:0/22:6(4Z,7Z,10Z,13Z,16Z,19Z)) (DAGAH_STC_DHA_c), EC 3.1.1.3
   H2O + 1,2-Diacyl-sn-glycerol(18:0/22:6(4Z,7Z,10Z,13Z,16Z,19Z)) → H+ + (4Z,7Z,10Z,13Z,16Z,19Z)-docosahexaenoate + 1-acylglycerol (18:0)  (cytoplasm)
   Genes: (300209) or (300343) or (309283) or (304803) or (308578) or (305547) or (302917)
   Note: Based on homology. 309283 or 304803 are SDP-1 like enzymes that work on TAG and DAG but not MAG according to DOI 10.1105/tpc.105.040543. 308579 and 305547 may be sn-1 specific DAG lipases. 302917 has homology to Thaps3_264297 and is well characterized in DOI 10.1073/pnas.1309299110. It is down regulated during stress induced lipid accumulation. Has lipase, phospholipase and LPAAT activity.

106. Diacylglycerol acylhydrolase (18:1(9Z)/14:0) (DAGAH_OLE_MYRS_c), EC 3.1.1.3
   H2O + 1,2-Diacyl-sn-glycerol(18:1(9Z)/14:0) → H+ + Tetradecanoate (C14:0) + 1-acylglycerol (18:1(9Z))  (cytoplasm)
   Genes: (300209) or (300343) or (309283) or (304803) or (308578) or (305547) or (302917)
   Note: Based on homology. 309283 or 304803 are SDP-1 like enzymes that work on TAG and DAG but not MAG according to DOI 10.1105/tpc.105.040543. 308579 and 305547 may be sn-1 specific DAG lipases. 302917 has homology to Thaps3_264297 and is well characterized in DOI 10.1073/pnas.1309299110. It is down regulated during stress induced lipid accumulation. Has lipase, phospholipase and LPAAT activity.

107. Diacylglycerol acylhydrolase (18:1(9Z)/18:0) (DAGAH_OLE_STC_c), EC 3.1.1.3
   H2O + 1,2-Diacyl-sn-glycerol(18:1(9Z)/18:0) → H+ + Octadecanoate (C18:0) + 1-acylglycerol (18:1(9Z))  (cytoplasm)
   Genes: (300209) or (300343) or (309283) or (304803) or (308578) or (305547) or (302917)
   Note: Based on homology. 309283 or 304803 are SDP-1 like enzymes that work on TAG and DAG but not MAG according to DOI 10.1105/tpc.105.040543. 308579 and 305547 may be sn-1 specific DAG lipases. 302917 has homology to Thaps3_264297 and is well characterized in DOI 10.1073/pnas.1309299110. It is down regulated during stress induced lipid accumulation. Has lipase, phospholipase and LPAAT activity.

108. Diacylglycerol acylhydrolase (18:1(9Z)/18:1(9Z)) (DAGAH_OLE_OLE_c), EC 3.1.1.3
   H2O + 1,2-Diacyl-sn-glycerol(18:1(9Z)/18:1(9Z)) → H+ + (9Z)-octadecenoic acid (C18:1) + 1-acylglycerol (18:1(9Z))  (cytoplasm)
   Genes: (300209) or (300343) or (309283) or (304803) or (308578) or (305547) or (302917)
   Note: Based on homology. 309283 or 304803 are SDP-1 like enzymes that work on TAG and DAG but not MAG according to DOI 10.1105/tpc.105.040543. 308579 and 305547 may be sn-1 specific DAG lipases. 302917 has homology to Thaps3_264297 and is well characterized in DOI 10.1073/pnas.1309299110. It is down regulated during stress induced lipid accumulation. Has lipase, phospholipase and LPAAT activity.

109. Diacylglycerol acylhydrolase (18:1(9Z)/22:6(4Z,7Z,10Z,13Z,16Z,19Z)) (DAGAH_OLE_DHA_c), EC 3.1.1.3
   H2O + 1,2-Diacyl-sn-glycerol(18:1(9Z)/22:6(4Z,7Z,10Z,13Z,16Z,19Z)) → H+ + (4Z,7Z,10Z,13Z,16Z,19Z)-docosahexaenoate + 1-acylglycerol (18:1(9Z))  (cytoplasm)
   Genes: (300209) or (300343) or (309283) or (304803) or (308578) or (305547) or (302917)
   Note: Based on homology. 309283 or 304803 are SDP-1 like enzymes that work on TAG and DAG but not MAG according to DOI 10.1105/tpc.105.040543. 308579 and 305547 may be sn-1 specific DAG lipases. 302917 has homology to Thaps3_264297 and is well characterized in DOI 10.1073/pnas.1309299110. It is down regulated during stress induced lipid accumulation. Has lipase, phospholipase and LPAAT activity.

110. Diacylglycerol acylhydrolase (20:5(5Z,8Z,11Z,14Z,17Z)/14:0) (DAGAH_EPA_MYRS_c), EC 3.1.1.3
   H2O + 1,2-Diacyl-sn-glycerol(20:5(5Z,8Z,11Z,14Z,17Z)/14:0) → H+ + Tetradecanoate (C14:0) + 1-acylglycerol (20:5(5Z,8Z,11Z,14Z,17Z))  (cytoplasm)
   Genes: (300209) or (300343) or (309283) or (304803) or (308578) or (305547) or (302917)
   Note: Based on homology. 309283 or 304803 are SDP-1 like enzymes that work on TAG and DAG but not MAG according to DOI 10.1105/tpc.105.040543. 308579 and 305547 may be sn-1 specific DAG lipases. 302917 has homology to Thaps3_264297 and is well characterized in DOI 10.1073/pnas.1309299110. It is down regulated during stress induced lipid accumulation. Has lipase, phospholipase and LPAAT activity.

111. Diacylglycerol acylhydrolase (20:5(5Z,8Z,11Z,14Z,17Z)/16:0) (DAGAH_EPA_PALM_c), EC 3.1.1.3
   H2O + 1,2-Diacyl-sn-glycerol(20:5(5Z,8Z,11Z,14Z,17Z)/16:0) → H+ + Hexadecanoate (C16:0) + 1-acylglycerol (20:5(5Z,8Z,11Z,14Z,17Z))  (cytoplasm)
   Genes: (300209) or (300343) or (309283) or (304803) or (308578) or (305547) or (302917)
   Note: Based on homology. 309283 or 304803 are SDP-1 like enzymes that work on TAG and DAG but not MAG according to DOI 10.1105/tpc.105.040543. 308579 and 305547 may be sn-1 specific DAG lipases. 302917 has homology to Thaps3_264297 and is well characterized in DOI 10.1073/pnas.1309299110. It is down regulated during stress induced lipid accumulation. Has lipase, phospholipase and LPAAT activity.

112. Diacylglycerol acylhydrolase (20:5(5Z,8Z,11Z,14Z,17Z)/16:1(9Z)) (DAGAH_EPA_HDE_c), EC 3.1.1.3
   H2O + 1,2-Diacyl-sn-glycerol(20:5(5Z,8Z,11Z,14Z,17Z)/16:1(9Z)) → H+ + (9Z)-hexadecenoate + 1-acylglycerol (20:5(5Z,8Z,11Z,14Z,17Z))  (cytoplasm)
   Genes: (300209) or (300343) or (309283) or (304803) or (308578) or (305547) or (302917)
   Note: Based on homology. 309283 or 304803 are SDP-1 like enzymes that work on TAG and DAG but not MAG according to DOI 10.1105/tpc.105.040543. 308579 and 305547 may be sn-1 specific DAG lipases. 302917 has homology to Thaps3_264297 and is well characterized in DOI 10.1073/pnas.1309299110. It is down regulated during stress induced lipid accumulation. Has lipase, phospholipase and LPAAT activity.

113. Diacylglycerol acylhydrolase (20:5(5Z,8Z,11Z,14Z,17Z)/18:0) (DAGAH_EPA_STC_c), EC 3.1.1.3
   H2O + 1,2-Diacyl-sn-glycerol(20:5(5Z,8Z,11Z,14Z,17Z)/18:0) → H+ + Octadecanoate (C18:0) + 1-acylglycerol (20:5(5Z,8Z,11Z,14Z,17Z))  (cytoplasm)
   Genes: (300209) or (300343) or (309283) or (304803) or (308578) or (305547) or (302917)
   Note: Based on homology. 309283 or 304803 are SDP-1 like enzymes that work on TAG and DAG but not MAG according to DOI 10.1105/tpc.105.040543. 308579 and 305547 may be sn-1 specific DAG lipases. 302917 has homology to Thaps3_264297 and is well characterized in DOI 10.1073/pnas.1309299110. It is down regulated during stress induced lipid accumulation. Has lipase, phospholipase and LPAAT activity.

114. Diacylglycerol acylhydrolase (20:5(5Z,8Z,11Z,14Z,17Z)/18:1(9Z)) (DAGAH_EPA_OLE_c), EC 3.1.1.3
   H2O + 1,2-Diacyl-sn-glycerol(20:5(5Z,8Z,11Z,14Z,17Z)/18:1(9Z)) → H+ + (9Z)-octadecenoic acid (C18:1) + 1-acylglycerol (20:5(5Z,8Z,11Z,14Z,17Z))  (cytoplasm)
   Genes: (300209) or (300343) or (309283) or (304803) or (308578) or (305547) or (302917)
   Note: Based on homology. 309283 or 304803 are SDP-1 like enzymes that work on TAG and DAG but not MAG according to DOI 10.1105/tpc.105.040543. 308579 and 305547 may be sn-1 specific DAG lipases. 302917 has homology to Thaps3_264297 and is well characterized in DOI 10.1073/pnas.1309299110. It is down regulated during stress induced lipid accumulation. Has lipase, phospholipase and LPAAT activity.

115. Diacylglycerol acylhydrolase (20:5(5Z,8Z,11Z,14Z,17Z)/22:6(4Z,7Z,10Z,13Z,16Z,19Z)) (DAGAH_EPA_DHA_c), EC 3.1.1.3
   H2O + 1,2-Diacyl-sn-glycerol(20:5(5Z,8Z,11Z,14Z,17Z)/22:6(4Z,7Z,10Z,13Z,16Z,19Z)) → H+ + (4Z,7Z,10Z,13Z,16Z,19Z)-docosahexaenoate + 1-acylglycerol (20:5(5Z,8Z,11Z,14Z,17Z))  (cytoplasm)
   Genes: (300209) or (300343) or (309283) or (304803) or (308578) or (305547) or (302917)
   Note: Based on homology. 309283 or 304803 are SDP-1 like enzymes that work on TAG and DAG but not MAG according to DOI 10.1105/tpc.105.040543. 308579 and 305547 may be sn-1 specific DAG lipases. 302917 has homology to Thaps3_264297 and is well characterized in DOI 10.1073/pnas.1309299110. It is down regulated during stress induced lipid accumulation. Has lipase, phospholipase and LPAAT activity.

116. Diacylglycerol acylhydrolase (22:6(4Z,7Z,10Z,13Z,16Z,19Z)/14:0) (DAGAH_DHA_MYRS_c), EC 3.1.1.3
   H2O + 1,2-Diacyl-sn-glycerol(22:6(4Z,7Z,10Z,13Z,16Z,19Z)/14:0) → H+ + Tetradecanoate (C14:0) + 1-acylglycerol (22:6(4Z,7Z,10Z,13Z,16Z,19Z))  (cytoplasm)
   Genes: (300209) or (300343) or (309283) or (304803) or (308578) or (305547) or (302917)
   Note: Based on homology. 309283 or 304803 are SDP-1 like enzymes that work on TAG and DAG but not MAG according to DOI 10.1105/tpc.105.040543. 308579 and 305547 may be sn-1 specific DAG lipases. 302917 has homology to Thaps3_264297 and is well characterized in DOI 10.1073/pnas.1309299110. It is down regulated during stress induced lipid accumulation. Has lipase, phospholipase and LPAAT activity.

117. Diacylglycerol acylhydrolase (22:6(4Z,7Z,10Z,13Z,16Z,19Z)/16:0) (DAGAH_DHA_PALM_c), EC 3.1.1.3
   H2O + 1,2-Diacyl-sn-glycerol(22:6(4Z,7Z,10Z,13Z,16Z,19Z)/16:0) → H+ + Hexadecanoate (C16:0) + 1-acylglycerol (22:6(4Z,7Z,10Z,13Z,16Z,19Z))  (cytoplasm)
   Genes: (300209) or (300343) or (309283) or (304803) or (308578) or (305547) or (302917)
   Note: Based on homology. 309283 or 304803 are SDP-1 like enzymes that work on TAG and DAG but not MAG according to DOI 10.1105/tpc.105.040543. 308579 and 305547 may be sn-1 specific DAG lipases. 302917 has homology to Thaps3_264297 and is well characterized in DOI 10.1073/pnas.1309299110. It is down regulated during stress induced lipid accumulation. Has lipase, phospholipase and LPAAT activity.

118. Diacylglycerol acylhydrolase (22:6(4Z,7Z,10Z,13Z,16Z,19Z)/16:1(9Z)) (DAGAH_DHA_HDE_c), EC 3.1.1.3
   H2O + 1,2-Diacyl-sn-glycerol(22:6(4Z,7Z,10Z,13Z,16Z,19Z)/16:1(9Z)) → H+ + (9Z)-hexadecenoate + 1-acylglycerol (22:6(4Z,7Z,10Z,13Z,16Z,19Z))  (cytoplasm)
   Genes: (300209) or (300343) or (309283) or (304803) or (308578) or (305547) or (302917)
   Note: Based on homology. 309283 or 304803 are SDP-1 like enzymes that work on TAG and DAG but not MAG according to DOI 10.1105/tpc.105.040543. 308579 and 305547 may be sn-1 specific DAG lipases. 302917 has homology to Thaps3_264297 and is well characterized in DOI 10.1073/pnas.1309299110. It is down regulated during stress induced lipid accumulation. Has lipase, phospholipase and LPAAT activity.

119. Diacylglycerol acylhydrolase (22:6(4Z,7Z,10Z,13Z,16Z,19Z)/18:0) (DAGAH_DHA_STC_c), EC 3.1.1.3
   H2O + 1,2-Diacyl-sn-glycerol(22:6(4Z,7Z,10Z,13Z,16Z,19Z)/18:0) → H+ + Octadecanoate (C18:0) + 1-acylglycerol (22:6(4Z,7Z,10Z,13Z,16Z,19Z))  (cytoplasm)
   Genes: (300209) or (300343) or (309283) or (304803) or (308578) or (305547) or (302917)
   Note: Based on homology. 309283 or 304803 are SDP-1 like enzymes that work on TAG and DAG but not MAG according to DOI 10.1105/tpc.105.040543. 308579 and 305547 may be sn-1 specific DAG lipases. 302917 has homology to Thaps3_264297 and is well characterized in DOI 10.1073/pnas.1309299110. It is down regulated during stress induced lipid accumulation. Has lipase, phospholipase and LPAAT activity.

120. Diacylglycerol acylhydrolase (22:6(4Z,7Z,10Z,13Z,16Z,19Z)/18:1(9Z)) (DAGAH_DHA_OLE_c), EC 3.1.1.3
   H2O + 1,2-Diacyl-sn-glycerol(22:6(4Z,7Z,10Z,13Z,16Z,19Z)/18:1(9Z)) → H+ + (9Z)-octadecenoic acid (C18:1) + 1-acylglycerol (22:6(4Z,7Z,10Z,13Z,16Z,19Z))  (cytoplasm)
   Genes: (300209) or (300343) or (309283) or (304803) or (308578) or (305547) or (302917)
   Note: Based on homology. 309283 or 304803 are SDP-1 like enzymes that work on TAG and DAG but not MAG according to DOI 10.1105/tpc.105.040543. 308579 and 305547 may be sn-1 specific DAG lipases. 302917 has homology to Thaps3_264297 and is well characterized in DOI 10.1073/pnas.1309299110. It is down regulated during stress induced lipid accumulation. Has lipase, phospholipase and LPAAT activity.

121. Diacylglycerol acylhydrolase (22:6(4Z,7Z,10Z,13Z,16Z,19Z)/22:6(4Z,7Z,10Z,13Z,16Z,19Z)) (DAGAH_DHA_DHA_c), EC 3.1.1.3
   H2O + 1,2-Diacyl-sn-glycerol(22:6(4Z,7Z,10Z,13Z,16Z,19Z)/22:6(4Z,7Z,10Z,13Z,16Z,19Z)) → H+ + (4Z,7Z,10Z,13Z,16Z,19Z)-docosahexaenoate + 1-acylglycerol (22:6(4Z,7Z,10Z,13Z,16Z,19Z))  (cytoplasm)
   Genes: (300209) or (300343) or (309283) or (304803) or (308578) or (305547) or (302917)
   Note: Based on homology. 309283 or 304803 are SDP-1 like enzymes that work on TAG and DAG but not MAG according to DOI 10.1105/tpc.105.040543. 308579 and 305547 may be sn-1 specific DAG lipases. 302917 has homology to Thaps3_264297 and is well characterized in DOI 10.1073/pnas.1309299110. It is down regulated during stress induced lipid accumulation. Has lipase, phospholipase and LPAAT activity.

122. Diacylglycerol acylhydrolase (14:0/18:2(9Z,12Z)) (DAGAH_MYRS_LNA_c), EC 3.1.1.3
   H2O + 1,2-Diacyl-sn-glycerol(14:0/18:2(9Z,12Z)) → H+ + (9Z,12Z)-octadecadienoate + 1-acylglycerol (14:0)  (cytoplasm)
   Genes: (300209) or (300343) or (309283) or (304803) or (308578) or (305547) or (302917)
   Note: Based on homology. 309283 or 304803 are SDP-1 like enzymes that work on TAG and DAG but not MAG according to DOI 10.1105/tpc.105.040543. 308579 and 305547 may be sn-1 specific DAG lipases. 302917 has homology to Thaps3_264297 and is well characterized in DOI 10.1073/pnas.1309299110. It is down regulated during stress induced lipid accumulation. Has lipase, phospholipase and LPAAT activity.

123. Diacylglycerol acylhydrolase (16:0/18:2(9Z,12Z)) (DAGAH_PALM_LNA_c), EC 3.1.1.3
   H2O + 1,2-Diacyl-sn-glycerol(16:0/18:2(9Z,12Z)) → H+ + (9Z,12Z)-octadecadienoate + 1-acylglycerol (16:0)  (cytoplasm)
   Genes: (300209) or (300343) or (309283) or (304803) or (308578) or (305547) or (302917)
   Note: Based on homology. 309283 or 304803 are SDP-1 like enzymes that work on TAG and DAG but not MAG according to DOI 10.1105/tpc.105.040543. 308579 and 305547 may be sn-1 specific DAG lipases. 302917 has homology to Thaps3_264297 and is well characterized in DOI 10.1073/pnas.1309299110. It is down regulated during stress induced lipid accumulation. Has lipase, phospholipase and LPAAT activity.

124. Diacylglycerol acylhydrolase (16:1(9Z)/18:2(9Z,12Z)) (DAGAH_HDE_LNA_c), EC 3.1.1.3
   H2O + 1,2-Diacyl-sn-glycerol(16:1(9Z)/18:2(9Z,12Z)) → H+ + (9Z,12Z)-octadecadienoate + 1-acylglycerol (16:1(9Z))  (cytoplasm)
   Genes: (300209) or (300343) or (309283) or (304803) or (308578) or (305547) or (302917)
   Note: Based on homology. 309283 or 304803 are SDP-1 like enzymes that work on TAG and DAG but not MAG according to DOI 10.1105/tpc.105.040543. 308579 and 305547 may be sn-1 specific DAG lipases. 302917 has homology to Thaps3_264297 and is well characterized in DOI 10.1073/pnas.1309299110. It is down regulated during stress induced lipid accumulation. Has lipase, phospholipase and LPAAT activity.

125. Diacylglycerol acylhydrolase (18:0/18:2(9Z,12Z)) (DAGAH_STC_LNA_c), EC 3.1.1.3
   H2O + 1,2-Diacyl-sn-glycerol(18:0/18:2(9Z,12Z)) → H+ + (9Z,12Z)-octadecadienoate + 1-acylglycerol (18:0)  (cytoplasm)
   Genes: (300209) or (300343) or (309283) or (304803) or (308578) or (305547) or (302917)
   Note: Based on homology. 309283 or 304803 are SDP-1 like enzymes that work on TAG and DAG but not MAG according to DOI 10.1105/tpc.105.040543. 308579 and 305547 may be sn-1 specific DAG lipases. 302917 has homology to Thaps3_264297 and is well characterized in DOI 10.1073/pnas.1309299110. It is down regulated during stress induced lipid accumulation. Has lipase, phospholipase and LPAAT activity.

126. Diacylglycerol acylhydrolase (18:2(9Z,12Z)/14:0) (DAGAH_LNA_MYRS_c), EC 3.1.1.3
   H2O + 1,2-Diacyl-sn-glycerol(18:2(9Z,12Z)/14:0) → H+ + Tetradecanoate (C14:0) + 1-acylglycerol (18:2(9Z,12Z))  (cytoplasm)
   Genes: (300209) or (300343) or (309283) or (304803) or (308578) or (305547) or (302917)
   Note: Based on homology. 309283 or 304803 are SDP-1 like enzymes that work on TAG and DAG but not MAG according to DOI 10.1105/tpc.105.040543. 308579 and 305547 may be sn-1 specific DAG lipases. 302917 has homology to Thaps3_264297 and is well characterized in DOI 10.1073/pnas.1309299110. It is down regulated during stress induced lipid accumulation. Has lipase, phospholipase and LPAAT activity.

127. Diacylglycerol acylhydrolase (18:2(9Z,12Z)/16:1(9Z)) (DAGAH_LNA_HDE_c), EC 3.1.1.3
   H2O + 1,2-Diacyl-sn-glycerol(18:2(9Z,12Z)/16:1(9Z)) → H+ + (9Z)-hexadecenoate + 1-acylglycerol (18:2(9Z,12Z))  (cytoplasm)
   Genes: (300209) or (300343) or (309283) or (304803) or (308578) or (305547) or (302917)
   Note: Based on homology. 309283 or 304803 are SDP-1 like enzymes that work on TAG and DAG but not MAG according to DOI 10.1105/tpc.105.040543. 308579 and 305547 may be sn-1 specific DAG lipases. 302917 has homology to Thaps3_264297 and is well characterized in DOI 10.1073/pnas.1309299110. It is down regulated during stress induced lipid accumulation. Has lipase, phospholipase and LPAAT activity.

128. Diacylglycerol acylhydrolase (18:2(9Z,12Z)/18:0) (DAGAH_LNA_STC_c), EC 3.1.1.3
   H2O + 1,2-Diacyl-sn-glycerol(18:2(9Z,12Z)/18:0) → H+ + Octadecanoate (C18:0) + 1-acylglycerol (18:2(9Z,12Z))  (cytoplasm)
   Genes: (300209) or (300343) or (309283) or (304803) or (308578) or (305547) or (302917)
   Note: Based on homology. 309283 or 304803 are SDP-1 like enzymes that work on TAG and DAG but not MAG according to DOI 10.1105/tpc.105.040543. 308579 and 305547 may be sn-1 specific DAG lipases. 302917 has homology to Thaps3_264297 and is well characterized in DOI 10.1073/pnas.1309299110. It is down regulated during stress induced lipid accumulation. Has lipase, phospholipase and LPAAT activity.

129. Diacylglycerol acylhydrolase (18:2(9Z,12Z)/18:1(9Z)) (DAGAH_LNA_OLE_c), EC 3.1.1.3
   H2O + 1,2-Diacyl-sn-glycerol(18:2(9Z,12Z)/18:1(9Z)) → H+ + (9Z)-octadecenoic acid (C18:1) + 1-acylglycerol (18:2(9Z,12Z))  (cytoplasm)
   Genes: (300209) or (300343) or (309283) or (304803) or (308578) or (305547) or (302917)
   Note: Based on homology. 309283 or 304803 are SDP-1 like enzymes that work on TAG and DAG but not MAG according to DOI 10.1105/tpc.105.040543. 308579 and 305547 may be sn-1 specific DAG lipases. 302917 has homology to Thaps3_264297 and is well characterized in DOI 10.1073/pnas.1309299110. It is down regulated during stress induced lipid accumulation. Has lipase, phospholipase and LPAAT activity.

130. Diacylglycerol acylhydrolase (18:2(9Z,12Z)/18:2(9Z,12Z)) (DAGAH_LNA_LNA_c), EC 3.1.1.3
   H2O + 1,2-Diacyl-sn-glycerol(18:2(9Z,12Z)/18:2(9Z,12Z)) → H+ + (9Z,12Z)-octadecadienoate + 1-acylglycerol (18:2(9Z,12Z))  (cytoplasm)
   Genes: (300209) or (300343) or (309283) or (304803) or (308578) or (305547) or (302917)
   Note: Based on homology. 309283 or 304803 are SDP-1 like enzymes that work on TAG and DAG but not MAG according to DOI 10.1105/tpc.105.040543. 308579 and 305547 may be sn-1 specific DAG lipases. 302917 has homology to Thaps3_264297 and is well characterized in DOI 10.1073/pnas.1309299110. It is down regulated during stress induced lipid accumulation. Has lipase, phospholipase and LPAAT activity.

131. Diacylglycerol acylhydrolase (18:1(9Z)/18:2(9Z,12Z)) (DAGAH_OLE_LNA_c), EC 3.1.1.3
   H2O + 1,2-Diacyl-sn-glycerol(18:1(9Z)/18:2(9Z,12Z)) → H+ + (9Z,12Z)-octadecadienoate + 1-acylglycerol (18:1(9Z))  (cytoplasm)
   Genes: (300209) or (300343) or (309283) or (304803) or (308578) or (305547) or (302917)
   Note: Based on homology. 309283 or 304803 are SDP-1 like enzymes that work on TAG and DAG but not MAG according to DOI 10.1105/tpc.105.040543. 308579 and 305547 may be sn-1 specific DAG lipases. 302917 has homology to Thaps3_264297 and is well characterized in DOI 10.1073/pnas.1309299110. It is down regulated during stress induced lipid accumulation. Has lipase, phospholipase and LPAAT activity.

132. Diacylglycerol acylhydrolase (18:2(9Z,12Z)/22:6(4Z,7Z,10Z,13Z,16Z,19Z)) (DAGAH_LNA_DHA_c), EC 3.1.1.3
   H2O + 1,2-Diacyl-sn-glycerol(18:2(9Z,12Z)/22:6(4Z,7Z,10Z,13Z,16Z,19Z)) → H+ + (4Z,7Z,10Z,13Z,16Z,19Z)-docosahexaenoate + 1-acylglycerol (18:2(9Z,12Z))  (cytoplasm)
   Genes: (300209) or (300343) or (309283) or (304803) or (308578) or (305547) or (302917)
   Note: Based on homology. 309283 or 304803 are SDP-1 like enzymes that work on TAG and DAG but not MAG according to DOI 10.1105/tpc.105.040543. 308579 and 305547 may be sn-1 specific DAG lipases. 302917 has homology to Thaps3_264297 and is well characterized in DOI 10.1073/pnas.1309299110. It is down regulated during stress induced lipid accumulation. Has lipase, phospholipase and LPAAT activity.